Organism: Saccharomyces cerevisiae
Category: Metabolic

Summary:
The biosynthesis of cardiolipin (CL) begins in the endoplasmic reticulum. Glycerone phosphate interacts with an NADPH resulting in the release of NADP and glycerol 3-phosphate. Glycerol 3-phosphate reacts with glycerol-3-phosphate O-acyltransferase resulting in the release of 1-acyl-sn-glycerol 3-phosphate (lysophosphatidic acid or LysoPA). The resulting compound reacts with an acyl-CoA via lysophosphatidate acyltransferase, resulting in the release of a phosphatidic acid (PA or 1,2-diacyl-sn-glycerol 3-phosphate). Phosphatidic acid is transported to the mitochondrial outer membrane. Once in, it gets transported into the mitochondrial inner membrane. The phosphatidic acid reacts with cytidine triphosphate through a phosphatidate cytidyltransferase resulting in the release of a CDP-diacylglycerol (CDP-DG). The resulting compound reacts with a glycerol 3-phosphate through a CDP-diacylglycerol-glycerol-3-phosphate 3-phosphatidyltransferase resulting in the release of cytidine monophosphate and phosphatidylglycerophosphate (PGP). PGP reacts with phosphatidylglycerophosphatase GEP4 resulting in the release of phosphatidylglycerol (PG). PG reacts with a CDP-DG through a cardiolipin synthase resulting in the release of CL and cytidine monophosphate. Cardiolipin remodelling begins with the removal of an acyl chain to form 1-monolysocardiolipin (1-MLCL) via the lipase Cld1p. This is followed by the enzyme Taz1p transferring an acyl chain from a phospholipid (e.g. phosphatidylcholine) to reform cardiolipin.

Proteins:
Glycerol-3-phosphate O-acyltransferase 2 (GPT2, P36148); Glycerol-3-phosphate O-acyltransferase 1 (SCT1, P32784); acyl-CoA:lyso-phospholipid acyltransferase (ALE1, Q08548); Probable 1-acyl-sn-glycerol-3-phosphate acyltransferase (SLC1, P33333); Lipase 4 (TGL4, P36165); Lysophosphatidic acid:oleoyl-CoA acyltransferase 1 (LOA1, Q06508); Lipase 5 (TGL5, Q12043); CDP-diacylglycerol--glycerol-3-phosphate 3-phosphatidyltransferase (PGS1, P25578); Phosphatidate cytidylyltransferase, mitochondrial (TAM41, P53230); Phosphatidylglycerophosphatase GEP4, mitochondrial (GEP4, P38812); Protein UPS1, mitochondrial (UPS1, Q05776); Mitochondrial distribution and morphology protein 34 (MDM34, P53083); Phosphatidate cytidylyltransferase (CDS1, P38221); Mitochondrial distribution and morphology protein 35 (MDM35, O60200); Maintenance of mitochondrial morphology protein 1 (MMM1, P41800); Mitochondrial distribution and morphology protein 10 (MDM10, P18409); Mitochondrial distribution and morphology protein 12 (MDM12, Q92328); Cardiolipin synthase (CMP-forming) (CRD1, Q07560); lipase Cldp1 (CENPK1137D_3078, N1P9W4); transacylase Taz1p (CENPK1137D_1833, N1NWI7)

Metabolites:
(2E)-Hexadecenoyl-CoA; 1-MLCL(0:0/16:0/16:0/16:0); 1-palmitoylglycerol 3-phosphate; 2-MLCL(16:0/16:0/16:0/0:0); CDP-DG(15:1(11Z)/20:1(13Z)); CL(15:1(11Z)/20:1(13Z)/15:1(11Z)/20:1(13Z)); Coenzyme A; Cytidine monophosphate; Cytidine triphosphate; Glycerol 3-phosphate; Glycerone phosphate; Hydrogen Ion; NADP; NADPH; PA(15:1(11Z)/20:1(13Z)); PG(15:1(11Z)/20:1(13Z)); PGP(15:1(11Z)/20:1(13Z)); Palmityl-CoA; Phosphate; Pyrophosphate; Water

Steps:
1. Hydrogen Ion + Glycerone phosphate + NADPH => NADP + Glycerol 3-phosphate
2. (2E)-Hexadecenoyl-CoA + Glycerol 3-phosphate => Coenzyme A + 1-palmitoylglycerol 3-phosphate; catalyst: Glycerol-3-phosphate O-acyltransferase (GPT2, SCT1)
3. Palmityl-CoA + 1-palmitoylglycerol 3-phosphate => Coenzyme A + PA(15:1(11Z)/20:1(13Z)); catalyst: oleoyl-CoA: lysophosphatidate acyltransferase (LOA1, ALE1, TGL4, SLC1, TGL5)
4. Transport: PA(15:1(11Z)/20:1(13Z)) [Endoplasmic Reticulum] => PA(15:1(11Z)/20:1(13Z)) [Mitochondrial Outer Membrane]; transporter: ERMES COMPLEX (MMM1, MDM12, MDM10, MDM34)
5. Transport: PA(15:1(11Z)/20:1(13Z)) [Mitochondrial Outer Membrane] => PA(15:1(11Z)/20:1(13Z)) [Inner Membrane]; transporter: Ups1/Mdm35p heterodimer (UPS1, MDM35)
6. Cytidine triphosphate + Hydrogen Ion + PA(15:1(11Z)/20:1(13Z)) => CDP-DG(15:1(11Z)/20:1(13Z)) + Pyrophosphate; catalyst: Phosphatidate cytidylyltransferase (CDS1, TAM41); EC 2.7.7.41
7. CDP-DG(15:1(11Z)/20:1(13Z)) + Glycerol 3-phosphate => Cytidine monophosphate + PGP(15:1(11Z)/20:1(13Z)) + Hydrogen Ion; catalyst: CDP-diacylglycerol--glycerol-3-phosphate 3-phosphatidyltransferase (PGS1); EC 2.7.8.5
8. Water + PGP(15:1(11Z)/20:1(13Z)) => PG(15:1(11Z)/20:1(13Z)) + Phosphate; catalyst: Phosphatidylglycerophosphatase GEP4, mitochondrial (GEP4); EC 3.1.3.27
9. CDP-DG(15:1(11Z)/20:1(13Z)) + PG(15:1(11Z)/20:1(13Z)) => Cytidine monophosphate + Hydrogen Ion + CL(15:1(11Z)/20:1(13Z)/15:1(11Z)/20:1(13Z)); catalyst: Cardiolipin synthase (CMP-forming) (CRD1); EC 2.7.8.41
10. CL(15:1(11Z)/20:1(13Z)/15:1(11Z)/20:1(13Z)) => CL(15:1(11Z)/20:1(13Z)/15:1(11Z)/20:1(13Z)) (the change is not specified)
11. CL(15:1(11Z)/20:1(13Z)/15:1(11Z)/20:1(13Z)) => 1-MLCL(0:0/16:0/16:0/16:0); catalyst: lipase Cldp1 (CENPK1137D_3078)
12. 1-MLCL(0:0/16:0/16:0/16:0) => 2-MLCL(16:0/16:0/16:0/0:0)
13. 2-MLCL(16:0/16:0/16:0/0:0) => 2-MLCL(16:0/16:0/16:0/0:0) (the change is not specified)
14. 2-MLCL(16:0/16:0/16:0/0:0) => CL(15:1(11Z)/20:1(13Z)/15:1(11Z)/20:1(13Z)); catalyst: transacylase Taz1p (CENPK1137D_1833)

Pathway: Cardiolipin Biosynthesis CL(15:1(11Z)/20:1(13Z)/15:1(11Z)/20:1(13Z)) (SMP0011241, PW012099)